Quek2008 - Genome-scale metabolic network of Mus musculus (ankueken/network_reduction_by_balanced_complexes): Tyrosine metabolism
Organism: an organism or community that the file does not name
18 reactions.
The model file names no subsystems; reactions are grouped by the subsystem or pathway that their identifiers have in BiGG, VMH, KEGG or MetaCyc, so a group may be only a fragment of its pathway.

- H2O + 4-Fumarylacetoacetate -> Fumarate + Acetoacetate in the cytosol. 4-Fumarylacetoacetate fumarylhydrola, no gene assigned.
- Fumarate + Acetoacetate -> H2O + 4-Fumarylacetoacetate in the cytosol. 4-Fumarylacetoacetate fumarylhydrola, no gene assigned.
- 4-Fumarylacetoacetate -> 4-Maleylacetoacetate in the cytosol. 4-Maleylacetoacetate cis-trans-isomerase, no gene assigned.
- 4-Maleylacetoacetate -> 4-Fumarylacetoacetate in the cytosol. 4-Maleylacetoacetate cis-trans-isomerase, no gene assigned.
- 4-Maleylacetoacetate -> Oxygen + Homogentisate in the cytosol. Homogentisate:oxygen 1,2-oxidoreductase (decyclizing), no gene assigned.
- Oxygen + Homogentisate -> 4-Maleylacetoacetate in the cytosol. Homogentisate:oxygen 1,2-oxidoreductase (decyclizing), no gene assigned.
- H2O + 4-Hydroxyphenylacetaldehyde -> NADH + H+ + 4-Hydroxyphenylacetate in the cytosol. 4-Hydroxyphenylacetaldehyde:NAD+ oxidoreductase, no gene assigned.
- NADH + H+ + 4-Hydroxyphenylacetate -> H2O + 4-Hydroxyphenylacetaldehyde in the cytosol. 4-Hydroxyphenylacetaldehyde:NAD+ oxidoreductase, no gene assigned.
- H2O + 4-Hydroxyphenylacetaldehyde -> NADPH + H+ + 4-Hydroxyphenylacetate in the cytosol. 4-Hydroxyphenylacetaldehyde:NADP+ oxidoreductase, no gene assigned.
- NADPH + H+ + 4-Hydroxyphenylacetate -> H2O + 4-Hydroxyphenylacetaldehyde in the cytosol. 4-Hydroxyphenylacetaldehyde:NADP+ oxidoreductase, no gene assigned.
- H2O + 3,4-Dihydroxyphenylacetaldehyde -> NADH + H+ + 3,4-Dihydroxyphenylacetate in the cytosol. 3,4-Dihydroxyphenylacetaldehyde:NAD+ oxidoreductase, no gene assigned.
- NADH + H+ + 3,4-Dihydroxyphenylacetate -> H2O + 3,4-Dihydroxyphenylacetaldehyde in the cytosol. 3,4-Dihydroxyphenylacetaldehyde:NAD+ oxidoreductase, no gene assigned.
- H2O + 3,4-Dihydroxyphenylacetaldehyde -> NADPH + H+ + 3,4-Dihydroxyphenylacetate in the cytosol. 3,4-Dihydroxyphenylacetaldehyde:NADP+ oxidoreductase, no gene assigned.
- NADPH + H+ + 3,4-Dihydroxyphenylacetate -> H2O + 3,4-Dihydroxyphenylacetaldehyde in the cytosol. 3,4-Dihydroxyphenylacetaldehyde:NADP+ oxidoreductase, no gene assigned.
- H2O + 3,4-Dihydroxymandelaldehyde -> NADH + H+ + 3,4-Dihydroxymandelate in the cytosol. 3,4-Dihydroxymandelaldehyde:NAD+ oxidoreductase, no gene assigned.
- NADH + H+ + 3,4-Dihydroxymandelate -> H2O + 3,4-Dihydroxymandelaldehyde in the cytosol. 3,4-Dihydroxymandelaldehyde:NAD+ oxidoreductase, no gene assigned.
- H2O + 3,4-Dihydroxymandelaldehyde -> NADPH + H+ + 3,4-Dihydroxymandelate in the cytosol. 3,4-Dihydroxymandelaldehyde:NADP+ oxidoreductase, no gene assigned.
- NADPH + H+ + 3,4-Dihydroxymandelate -> H2O + 3,4-Dihydroxymandelaldehyde in the cytosol. 3,4-Dihydroxymandelaldehyde:NADP+ oxidoreductase, no gene assigned.